One subsystem of AGORA2 Enterococcus faecalis UAA769, a genome-scale metabolic model of Enterococcus faecalis UAA769, version 2.01: 11 reactions and 11 genes.

1. 5aizc decarboxylase, EC 4.1.1.21
   5-amino-1-(5-phospho-D-ribosyl)imidazole-4-carboxylate + proton → 5-amino-1-(5-phospho-D-ribosyl)imidazole + Carbon dioxide  (cytosol)
   Genes: ((SC7_RS11685 or SC7_RS13795) and SC7_RS11690) or (SC7_RS11685 or SC7_RS13795) or SC7_RS11690
   MetaNetX MNXR81638

2. Adenosine Deaminase, EC 3.5.4.4
   Adenosine + Water + proton → Inosine + Ammonium  (cytosol)
   Genes: SC7_RS17830
   Rhea 24411; KEGG R01560; MetaNetX MNXR95432

3. Purine-Nucleoside Phosphorylase (Inosine), EC 2.4.2.1, 2.4.2.15
   Inosine + hydrogenphosphate ⇌ Hypoxanthine + alpha-D-Ribose 1-phosphate  (cytosol)
   Genes: SC7_RS17895 or SC7_RS17890
   Rhea 27649; KEGG R01863; MetaNetX MNXR103347

4. Purine-Nucleoside Phosphorylase (Deoxyinosine), EC 2.4.2.1, 2.4.2.4
   Deoxyinosine + hydrogenphosphate ⇌ 2-Deoxy-D-ribose 1-phosphate + Hypoxanthine  (cytosol)
   Genes: SC7_RS17895 or SC7_RS17890
   Rhea 27753; KEGG R02748; MetaNetX MNXR103348

5. Purine-Nucleoside Phosphorylase (Deoxyadenosine), EC 2.4.2.1
   2-deoxyadenosine + hydrogenphosphate ⇌ 2-Deoxy-D-ribose 1-phosphate + Adenine  (cytosol)
   Genes: SC7_RS17895 or SC7_RS17890
   Rhea 27745; KEGG R02557; MetaNetX MNXR103344

6. Purine-Nucleoside Phosphorylase (Deoxyguanosine), EC 2.4.2.1, 2.4.2.4
   Deoxyguanosine + hydrogenphosphate ⇌ 2-Deoxy-D-ribose 1-phosphate + Guanine  (cytosol)
   Genes: SC7_RS17895 or SC7_RS17890
   Rhea 27741; KEGG R01969; MetaNetX MNXR103346

7. Purine-Nucleoside Phosphorylase (Guanosine), EC 2.4.2.1, 2.4.2.15
   Guanosine + hydrogenphosphate ⇌ Guanine + alpha-D-Ribose 1-phosphate  (cytosol)
   Genes: SC7_RS17890 or SC7_RS17895
   Rhea 13236; KEGG R02147; MetaNetX MNXR103345

8. adenosine hydrolase, EC 3.2.2.8
   Adenosine + Water → Adenine + D-ribose  (cytosol)
   Genes: SC7_RS12205
   MetaNetX MNXR68287

9. allantoinase, EC 3.5.2.5
   Allantoin + Water → allantoate + proton  (cytosol)
   Genes: SC7_RS05785
   MetaNetX MNXR81659

10. 5-Nucleotidase (IMP), EC 3.1.3.5, 3.1.3.99
   Water + IMP → Inosine + hydrogenphosphate  (cytosol)
   Genes: SC7_RS17425
   Rhea 27721; KEGG R01126; MetaNetX MNXR102030

11. xanthine phosphoribosyltransferase, EC 2.4.2.22, 2.4.2.8
   5-Phospho-alpha-D-ribose 1-diphosphate + Xanthine → Diphosphate + Xanthosine 5-phosphate  (cytosol)
   Genes: SC7_RS18260 or SC7_RS13810
   KEGG R02142; MetaNetX MNXR105243

Genes: SC7_RS11685, SC7_RS13795, SC7_RS11690, SC7_RS17830, SC7_RS12205, SC7_RS05785, SC7_RS17425, SC7_RS17895, SC7_RS17890, SC7_RS18260, SC7_RS13810

Subsystem: Purine catabolism